Model Exported from COBRA Toolbox (jensenlab/BacterAI): Pyrimidine metabolism
Organism: an organism or community that the file does not name
51 reactions and 30 genes.
The model file names no subsystems; reactions are grouped by the subsystem or pathway that their identifiers have in BiGG, VMH, KEGG or MetaCyc, so a group may be only a fragment of its pathway.

1. ATP:CMP phosphotransferase (R00512), EC 2.7.4.25
   ATP + CMP + H+ → ADP + CDP  (cytosol)
   Genes: DK181_RS03900

2. 2'-Deoxycytidine diphosphate:oxidized-thioredoxin 2'-oxidoreductase (R02024), EC 1.17.4.1
   CDP + Reduced thioredoxin → H2O + Oxidized thioredoxin + dCDP  (cytosol)
   Genes: DK181_RS07295 and DK181_RS07300

3. TRDR (R02016), EC 1.8.1.9
   NADPH + H+ + Oxidized thioredoxin → NADP + Reduced thioredoxin  (cytosol)
   Genes: DK181_RS01885

4. 2'-Deoxyuridine 5'-diphosphate:oxidized-thioredoxin (R02018), EC 1.17.4.1
   UDP + Reduced thioredoxin → H2O + Oxidized thioredoxin + dUDP  (cytosol)
   Genes: DK181_RS07295 and DK181_RS07300

5. ATP:nucleoside-diphosphate phosphatransferase (R02331), EC 2.7.4.6
   ATP + dUDP → ADP + dUTP  (cytosol)
   Genes: DK181_RS03865

6. dUTP nucleotidohydrolase (R02100), EC 3.6.1.23
   H2O + dUTP → PPi + 2 H+ + dUMP  (cytosol)
   Genes: DK181_RS09900

7. 5,10-Methylenetetrahydrofolate:dUMP C-methyltransferase (R02101), EC 2.1.1.45
   5-10-Methylenetetrahydrofolate + dUMP → dTMP + Dihydrofolate  (cytosol)
   Genes: DK181_RS05710

8. ATP:dTMP phosphotransferase (R02094), EC 2.7.4.9
   ATP + H+ + dTMP → ADP + dTDP  (cytosol)
   Genes: DK181_RS02535

9. ATP:nucleoside-diphosphate phosphatransferase (R02093), EC 2.7.4.6
   ATP + dTDP → ADP + TTP  (cytosol)
   Genes: DK181_RS03865

10. dTTP:cytidine 5'-phosphotransferase (R02096), EC 2.7.1.48
   TTP + Cytidine → CMP + H+ + dTDP  (cytosol)
   Genes: DK181_RS06140

11. dTTP:uridine 5'-phosphotransferase (R02097), EC 2.7.1.48
   Uridine + TTP → H+ + UMP + dTDP  (cytosol)
   Genes: DK181_RS06140

12. ATP:nucleoside-phosphate phosphotransferase (R00158), EC 2.7.4.22
   ATP + H+ + UMP → ADP + UDP  (cytosol)
   Genes: DK181_RS02760

13. Uridine 5'-monophosphate phosphohydrolase (R00963), EC 3.1.3.5
   H2O + UMP → Phosphate + Uridine  (cytosol)
   Genes: DK181_RS06695

14. ATP:uridine 5'-phosphotransferase (R00964), EC 2.7.1.48
   ATP + Uridine → ADP + H+ + UMP  (cytosol)
   Genes: DK181_RS06140

15. UTP:uridine 5'-phosphotransferase (R00967), EC 2.7.1.48
   UTP + Uridine → UDP + H+ + UMP  (cytosol)
   Genes: DK181_RS06140

16. GTP:uridine 5'-phosphotransferase (R00968), EC 2.7.1.48
   GTP + Uridine → GDP + H+ + UMP  (cytosol)
   Genes: DK181_RS06140

17. dATP:uridine 5'-phosphotransferase (R01549), EC 2.7.1.48
   dATP + Uridine → H+ + UMP + dADP  (cytosol)
   Genes: DK181_RS06140

18. dGTP:uridine 5'-phosphotransferase (R01880), EC 2.7.1.48
   dGTP + Uridine → H+ + UMP + dGDP  (cytosol)
   Genes: DK181_RS06140

19. Uridine:orthophosphate ribosyltransferase (R01876), EC 2.4.2.2
   Phosphate + Uridine ⇌ Uracil + Ribose 1-phosphate  (cytosol)
   Genes: DK181_RS04350

20. UMP:pyrophosphate phosphoribosyltransferase (R00966), EC 2.4.2.9
   Uracil + PRPP → PPi + H+ + UMP  (cytosol)
   Genes: DK181_RS04880 or DK181_RS08635

21. deoxyuridine:orthophosphate 2-deoxy-D-ribosyltransferase (R02484), EC 2.4.2.1, 2.4.2.2
   Phosphate + Deoxyuridine ⇌ Uracil + deoxyribose-1-phosphate  (cytosol)
   Genes: DK181_RS06825 or DK181_RS06810 or DK181_RS04350

22. Thymidine:orthophosphate deoxyribosyltransferase (R01570), EC 2.4.2.2
   Phosphate + Thymidine ⇌ Thymine + deoxyribose-1-phosphate  (cytosol)
   Genes: DK181_RS04350

23. Cytidine:orthophosphate alpha-D-ribosyltransferase (R02296), EC 2.4.2.2
   Phosphate + Cytidine ⇌ Cytosine + Ribose 1-phosphate  (cytosol)
   Genes: DK181_RS04350

24. dCTP:uridine 5'-phosphotransferase (R02327), EC 2.7.1.48
   Uridine + dCTP → H+ + UMP + dCDP  (cytosol)
   Genes: DK181_RS06140

25. ATP:nucleoside-diphosphate phosphatransferase (R02326), EC 2.7.4.6
   ATP + dCDP → ADP + dCTP  (cytosol)
   Genes: DK181_RS03865

26. dCTP:cytidine 5'-phosphotransferase (R02371), EC 2.7.1.48
   dCTP + Cytidine → CMP + H+ + dCDP  (cytosol)
   Genes: DK181_RS06140

27. dUTP:uridine 5'-phosphotransferase (R02332), EC 2.7.1.48
   Uridine + dUTP → H+ + UMP + dUDP  (cytosol)
   Genes: DK181_RS06140

28. dUTP:cytidine 5'-phosphotransferase (R02372), EC 2.7.1.48
   dUTP + Cytidine → CMP + H+ + dUDP  (cytosol)
   Genes: DK181_RS06140

29. ATP:nucleoside-diphosphate phosphatransferase (R00570), EC 2.7.4.6
   ATP + CDP → ADP + CTP  (cytosol)
   Genes: DK181_RS03865

30. Carbon-dioxide:L-glutamine amido-ligase (ADP-forming, (R00575), EC 6.3.5.5
   H2O + 2 ATP + L-Glutamine + H2CO3 → 2 ADP + Phosphate + L-Glutamate + 2 H+ + Carbamoylphosphate  (cytosol)
   Genes: DK181_RS04895 and DK181_RS04900

31. Carbamoyl-phosphate:L-aspartate carbamoyltransferase (R01397), EC 2.1.3.2
   L-Aspartate + Carbamoylphosphate → Phosphate + H+ + N-Carbamoyl-L-aspartate  (cytosol)
   Genes: DK181_RS04890

32. (S)-Dihydroorotate amidohydrolase (R01993), EC 3.5.2.3
   H+ + N-Carbamoyl-L-aspartate ⇌ H2O + S-Dihydroorotate  (cytosol)
   Genes: DK181_RS06700

33. (S)-Dihydroorotate:(acceptor) oxidoreductase (R01869), EC 1.3.1.14
   NAD + S-Dihydroorotate → NADH + H+ + Orotate  (cytosol)
   Genes: DK181_RS06735 and DK181_RS06740

34. Orotidine-5'-phosphate:pyrophosphate phosphoribosyltransferase (R01870), EC 2.4.2.10
   PRPP + Orotate → PPi + H+ + Orotidylic acid  (cytosol)
   Genes: DK181_RS06720

35. Orotidine-5'-phosphate carboxy-lyase (R00965), EC 4.1.1.23
   H+ + Orotidylic acid → CO2 + UMP  (cytosol)
   Genes: DK181_RS06725

36. (S)-Dihydroorotate:oxygen oxidoreductase (R01867), EC 1.3.98.1
   Fumarate + S-Dihydroorotate → Succinate + Orotate  (cytosol)
   Genes: DK181_RS03410

37. ATP:thymidine 5'-phosphotransferase (R01567), EC 2.7.1.21
   ATP + Thymidine → ADP + H+ + dTMP  (cytosol)
   Genes: DK181_RS05160

38. Deoxycytidine aminohydrolase (R02485), EC 3.5.4.5
   H2O + H+ + Deoxycytidine → Ammonium + Deoxyuridine  (cytosol)
   Genes: DK181_RS04360

39. ATP:deoxyuridine 5'-phosphotransferase (R02099), EC 2.7.1.145, 2.7.1.21
   ATP + Deoxyuridine → ADP + H+ + dUMP  (cytosol)
   Genes: DK181_RS07750 or DK181_RS05160

40. Cytidine-5'-monophosphate phosphohydrolase (R00511), EC 3.1.3.5
   H2O + CMP → Phosphate + Cytidine  (cytosol)
   Genes: DK181_RS06695

41. ATP:cytidine 5'-phosphotransferase (R00513), EC 2.7.1.48
   ATP + Cytidine → ADP + CMP + H+  (cytosol)
   Genes: DK181_RS06140

42. UTP:cytidine 5'-phosphotransferase (R00516), EC 2.7.1.48
   UTP + Cytidine → UDP + CMP + H+  (cytosol)
   Genes: DK181_RS06140

43. GTP:cytidine 5'-phosphotransferase (R00517), EC 2.7.1.48
   GTP + Cytidine → GDP + CMP + H+  (cytosol)
   Genes: DK181_RS06140

44. dATP:cytidine 5'-phosphotransferase (R01548), EC 2.7.1.48
   dATP + Cytidine → CMP + H+ + dADP  (cytosol)
   Genes: DK181_RS06140

45. Cytidine aminohydrolase (R01878), EC 3.5.4.5
   H2O + H+ + Cytidine → Ammonium + Uridine  (cytosol)
   Genes: DK181_RS04360

46. dGTP:cytidine 5'-phosphotransferase (R02091), EC 2.7.1.48
   dGTP + Cytidine → CMP + H+ + dGDP  (cytosol)
   Genes: DK181_RS06140

47. ATP:deoxycitidine 5'-phosphotransferase (R01666), EC 2.7.1.145
   ATP + Deoxycytidine → ADP + H+ + dCMP  (cytosol)
   Genes: DK181_RS07750

48. dCMP aminohydrolase (R01663), EC 3.5.4.12
   H2O + H+ + dCMP → Ammonium + dUMP  (cytosol)
   Genes: DK181_RS02155

49. ATP:CMP phosphotransferase (R01665), EC 2.7.4.25
   ATP + H+ + dCMP → ADP + dCDP  (cytosol)
   Genes: DK181_RS03900

50. ATP:nucleoside-diphosphate phosphatransferase (R00156), EC 2.7.4.6
   ATP + UDP → ADP + UTP  (cytosol)
   Genes: DK181_RS03865

51. UTP:ammonia ligase(ADP-forming) (R00573), EC 6.3.4.2
   H2O + ATP + L-Glutamine + UTP → ADP + Phosphate + L-Glutamate + CTP + 2 H+  (cytosol)
   Genes: DK181_RS01075